1710.44 (emmamglass/ProbioticsAndWomensHealth): Carotenoid biosynthesis
Organism: Cellulosimicrobium cellulans
4 reactions and 3 genes.
The model file names no subsystems; reactions are grouped by the subsystem or pathway that their identifiers have in BiGG, VMH, KEGG or MetaCyc, so a group may be only a fragment of its pathway.
Identifiers like pei:H9L10_12905 are KEGG genes, often of other species, which seem to stand in for this genome's matching genes.

1. Lycopene Beta-Cyclase, EC 5.5.1.19
   Lycopene → gamma-Carotene  (cytosol)
   Genes: pei:H9L10_12905 or cmh:VO01_14855

2. Prephytoene-Diphosphate Synthase, EC 2.5.1.32, 2.5.1.99
   2 Geranylgeranyl diphosphate → PPi + H+ + Prephytoene diphosphate  (cytosol)
   Genes: cet:B8281_00585

3. Prephytoene-Diphosphate Synthase, EC 2.5.1.32
   Prephytoene diphosphate ⇌ 15-cis-Phytoene + PPi + H+  (cytosol)
   Genes: cet:B8281_00585

4. PSase, EC 2.5.1.32
   Prephytoene diphosphate ⇌ Phytoene + PPi + H+  (cytosol)
   Genes: cet:B8281_00585

Genes: pei:H9L10_12905, cmh:VO01_14855, cet:B8281_00585